Transport, Inner Membrane in an organism or community that the file does not name
Subsystem of ModelinRefCondition_mgdg184_6_9_12_15_c (bgoli/cbmpy-dev), a genome-scale metabolic model of an organism or community that the file does not name. It holds 23 reactions.
The model file names no subsystems; reactions are grouped by the subsystem or pathway that their identifiers have in BiGG, VMH, KEGG or MetaCyc, so a group may be only a fragment of its pathway.

1. Na+/glutamate symport (periplasm) (GLUt4pp)
   L-Glutamate [periplasm] + Sodium [periplasm] -> L-Glutamate [cytosol] + Sodium [cytosol]

2. hydrogen transport (H2tpp)
   H2 [periplasm] <-> H2 [cytosol]

3. manganese (Mn+2) transport in via proton symport (periplasm) (MNt2pp)
   H+ [periplasm] + Mn2+ [periplasm] -> H+ [cytosol] + Mn2+ [cytosol]

4. Bicarbonate transport via ABC system (periplasm) (BCT1_syn)
   ATP [cytosol] + H2O [cytosol] + Bicarbonate [periplasm] -> ADP [cytosol] + H+ [cytosol] + Bicarbonate [cytosol] + Phosphate [cytosol]

5. Bicarbonate transport (Na/HCO3 cotransport periplasme) (H2CO3_NAt_syn)
   Sodium [periplasm] + Bicarbonate [periplasm] -> Bicarbonate [cytosol] + Sodium [cytosol]

6. L-histidine transport via ABC system (periplasm) (HISabcpp), EC 3.6.3.21
   ATP [cytosol] + H2O [cytosol] + L-Histidine [periplasm] -> ADP [cytosol] + H+ [cytosol] + Phosphate [cytosol] + L-Histidine [cytosol]

7. putrescine transport in via proton symport (PTRCt2pp)
   H+ [periplasm] + Putrescine [periplasm] -> H+ [cytosol] + Putrescine [cytosol]

8. L-proline transport via ABC system (periplasm) (PROabcpp)
   ATP [cytosol] + H2O [cytosol] + L-Proline [periplasm] -> ADP [cytosol] + H+ [cytosol] + Phosphate [cytosol] + L-Proline [cytosol]

9. acetate reversible transport via proton symport (periplasm) (ACt2rpp)
   H+ [periplasm] + Acetate [periplasm] <-> H+ [cytosol] + Acetate [cytosol]

10. L-alanine transport via ABC system (periplasm) (ALAabcpp)
   ATP [cytosol] + H2O [cytosol] + L-Alanine [periplasm] -> ADP [cytosol] + H+ [cytosol] + Phosphate [cytosol] + L-Alanine [cytosol]

11. D-glucose transport in via proton symport (periplasm) (GLCt2pp)
   H+ [periplasm] + D-Glucose [periplasm] <-> D-Glucose [cytosol] + H+ [cytosol]

12. putrescine transport via ABC system (periplasm) (PTRCabcpp), EC 3.6.3.31
   ATP [cytosol] + H2O [cytosol] + Putrescine [periplasm] -> ADP [cytosol] + H+ [cytosol] + Phosphate [cytosol] + Putrescine [cytosol]

13. L-leucine transport via ABC system (periplasm) (LEUabcpp)
   ATP [cytosol] + H2O [cytosol] + L-Leucine [periplasm] -> ADP [cytosol] + H+ [cytosol] + Phosphate [cytosol] + L-Leucine [cytosol]

14. CO2 transport via diffusion ( cytosol to periplasm ) (CO2tpp)
   CO2 [cytosol] -> CO2 [periplasm]

15. L-arginine transport via ABC system (periplasm) (ARGabcpp), EC 3.6.3.21
   ATP [cytosol] + H2O [cytosol] + L-Arginine [periplasm] -> ADP [cytosol] + H+ [cytosol] + Phosphate [cytosol] + L-Arginine [cytosol]

16. co transport via diffusion (periplasm to cytosol) (Cotpp)
   Carbon monoxide [periplasm] <-> Carbon monoxide [cytosol]

17. L-lysine transport via ABC system (periplasm) (LYSabcpp), EC 3.6.3.21
   ATP [cytosol] + H2O [cytosol] + L-Lysine [periplasm] -> ADP [cytosol] + H+ [cytosol] + Phosphate [cytosol] + L-Lysine [cytosol]

18. calcium transport via ABC system (periplasm) (CA2abcpp), EC 3.6.3, 3.6.3.8
   ATP [cytosol] + H2O [cytosol] + Calcium [periplasm] -> ADP [cytosol] + H+ [cytosol] + Phosphate [cytosol] + Calcium [cytosol]

19. Nitrate transport via ABC system (periplasm) (NO3abcpp), EC 3.6.3.26
   ATP [cytosol] + H2O [cytosol] + Nitrate [periplasm] -> ADP [cytosol] + H+ [cytosol] + Phosphate [cytosol] + Nitrate [cytosol]

20. spermidine transport via ABC system (periplasm) (SPMDabcpp), EC 3.6.3.31
   ATP [cytosol] + H2O [cytosol] + Spermidine [periplasm] -> ADP [cytosol] + H+ [cytosol] + Phosphate [cytosol] + Spermidine [cytosol]

21. H2O transport via diffusion (periplasm) (H2Otpp)
   H2O [periplasm] <-> H2O [cytosol]

22. L-glutamine transport via ABC system (periplasm) (GLNabcpp), EC 3.6.3.21
   ATP [cytosol] + H2O [cytosol] + L-Glutamine [periplasm] -> ADP [cytosol] + H+ [cytosol] + Phosphate [cytosol] + L-Glutamine [cytosol]

23. Cyanate transport via proton symport (periplasm) (CYNTt2pp)
   H+ [periplasm] + Cyanate [periplasm] -> H+ [cytosol] + Cyanate [cytosol]